One subsystem of blankName (saracardoso/Metabolic_Models), a genome-scale metabolic model of Homo sapiens: 4034 reactions and 586 genes (part 14 of 22).

2407. MAR09646
   G00083 [cytosol] → G00083 [extracellular] Closed in the default model.

2408. MAR08303
   galgalfucfucgalacglcgalacglcgal14acglcgalgluside heparan sulfate [cytosol] → galgalfucfucgalacglcgalacglcgal14acglcgalgluside heparan sulfate [Golgi apparatus]
   MetaNetX MNXR99972 Closed in the default model.

2409. MAR08310
   fucfucfucgalacglc13galacglcgal14acglcgalgluside heparan sulfate [cytosol] ⇌ fucfucfucgalacglc13galacglcgal14acglcgalgluside heparan sulfate [Golgi apparatus]
   MetaNetX MNXR99694

2410. MAR08312
   fucfuc132galacglcgal14acglcgalgluside heparan sulfate [cytosol] → fucfuc132galacglcgal14acglcgalgluside heparan sulfate [Golgi apparatus]
   MetaNetX MNXR99692 Closed in the default model.

2411. MAR08314
   fucfucfucgalacglcgal14acglcgalgluside heparan sulfate [cytosol] → fucfucfucgalacglcgal14acglcgalgluside heparan sulfate [Golgi apparatus]
   MetaNetX MNXR99696 Closed in the default model.

2412. MAR08320
   IV3Neu5Ac,III4Fuc-Lc4Cer [cytosol] → IV3Neu5Ac,III4Fuc-Lc4Cer [Golgi apparatus]
   MetaNetX MNXR99686 Closed in the default model.

2413. MAR08323
   lacto-N-fucopentaosyl-III-ceramide [cytosol] → lacto-N-fucopentaosyl-III-ceramide [Golgi apparatus]
   MetaNetX MNXR99698 Closed in the default model.

2414. MAR08328
   3,8-LD1 [cytosol] → 3,8-LD1 [Golgi apparatus]
   MetaNetX MNXR95284 Closed in the default model.

2415. MAR08335
   III3Fuc-nLc6Cer [cytosol] → III3Fuc-nLc6Cer [Golgi apparatus]
   MetaNetX MNXR99676 Closed in the default model.

2416. MAR08338
   VI3NeuAc-nLc6Cer [cytosol] → VI3NeuAc-nLc6Cer [Golgi apparatus]
   MetaNetX MNXR95293 Closed in the default model.

2417. MAR08793
   PAP [Golgi apparatus] → PAP [cytosol]
   MetaNetX MNXR102382

2418. MAR08834
   Pi [Golgi apparatus] → Pi [cytosol]
   MetaNetX MNXR102871

2419. MAR08874
   IV3NeuAc,III3Fuc-nLc4Cer [cytosol] → IV3NeuAc,III3Fuc-nLc4Cer [Golgi apparatus]
   MetaNetX MNXR99684 Closed in the default model.

2420. MAR08880
   GD1beta [cytosol] → GD1beta [Golgi apparatus]
   MetaNetX MNXR100081 Closed in the default model.

2421. MAR08882
   GD1c [cytosol] ⇌ GD1c [Golgi apparatus]
   MetaNetX MNXR100084

2422. MAR08895
   GP1calpha [cytosol] ⇌ GP1calpha [Golgi apparatus]
   MetaNetX MNXR100394

2423. MAR08897
   GP1c [cytosol] → GP1c [Golgi apparatus]
   MetaNetX MNXR100396 Closed in the default model.

2424. MAR08900
   GQ1balpha [cytosol] ⇌ GQ1balpha [Golgi apparatus]
   MetaNetX MNXR100424

2425. MAR08902
   GQ1b [cytosol] → GQ1b [Golgi apparatus]
   MetaNetX MNXR100426 Closed in the default model.

2426. MAR08904
   GT1a [cytosol] → GT1a [Golgi apparatus]
   MetaNetX MNXR100439 Closed in the default model.

2427. MAR08920
   mannose [Golgi apparatus] → mannose [cytosol]
   MetaNetX MNXR101402

2428. MAR09665
   AMP [Golgi apparatus] → AMP [cytosol] Closed in the default model.

2429. MAR09666
   phosphatidate-LD-PC pool [Golgi apparatus] → phosphatidate-LD-PC pool [cytosol] Closed in the default model.

2430. phosphatidate-LD-PC pool transport(Cytosol to Mitochondria)
   phosphatidate-LD-PC pool [cytosol] → phosphatidate-LD-PC pool [mitochondria] Closed in the default model.

2431. MAR09667
   n5m2masn [Golgi apparatus] ⇌ n5m2masn [cytosol]

2432. MAR09648
   n5m2masn [cytosol] ⇌ n5m2masn [extracellular]

2433. MAR09668
   glcnac-alpha-1,4-core 2 [Golgi apparatus] → glcnac-alpha-1,4-core 2 [cytosol] Closed in the default model.

2434. MAR09655
   glcnac-alpha-1,4-core 2 [cytosol] → glcnac-alpha-1,4-core 2 [extracellular] Closed in the default model.

2435. MAR09669
   core 5 [Golgi apparatus] → core 5 [cytosol] Closed in the default model.

2436. MAR09660
   core 5 [cytosol] → core 5 [extracellular] Closed in the default model.

2437. MAR09670
   core 7 [Golgi apparatus] → core 7 [cytosol] Closed in the default model.

2438. MAR09661
   core 7 [cytosol] → core 7 [extracellular] Closed in the default model.

2439. MAR09671
   core 8 [Golgi apparatus] → core 8 [cytosol] Closed in the default model.

2440. MAR09662
   core 8 [cytosol] → core 8 [extracellular] Closed in the default model.

2441. MAR07182
   G00032 [Golgi apparatus] → G00032 [extracellular] Closed in the default model.

2442. MAR07330
   G00022 [Golgi apparatus] → G00022 [extracellular]

2443. MAR07307
   (alpha-D-mannosyl)8-beta-D-mannosyl-diacetylchitobiosyl-L-asparagine (protein) [endoplasmic reticulum] → (alpha-D-mannosyl)8-beta-D-mannosyl-diacetylchitobiosyl-L-asparagine (protein) [Golgi apparatus]
   MetaNetX MNXR101324 Closed in the default model.

2444. MAR01809
   5beta-cholestan-3alpha,7alpha,12alpha-triol [cytosol] ⇌ 5beta-cholestan-3alpha,7alpha,12alpha-triol [endoplasmic reticulum]
   MetaNetX MNXR105242

2445. MAR00730
   ceramide pool [cytosol] ⇌ ceramide pool [endoplasmic reticulum]
   Genes: VAPA or CERT1 or VAPB or CSNK1G2 or PPM1L or PRKD1
   Evidence: PMID 10856719
   MetaNetX MNXR96644

2446. MAR00768
   glucosylceramide pool [cytosol] → glucosylceramide pool [endoplasmic reticulum]
   Genes: CERT1
   Evidence: PMID 10856719

2447. MAR00771
   SM pool [cytosol] → SM pool [endoplasmic reticulum]
   MetaNetX MNXR104488 Closed in the default model.

2448. MAR00966
   5(S)-HETE [cytosol] → 5(S)-HETE [endoplasmic reticulum] Closed in the default model.

2449. MAR01143
   5-oxo-6-trans-LTB4 [cytosol] ⇌ 5-oxo-6-trans-LTB4 [endoplasmic reticulum]

2450. MAR01189
   5-oxo-(6E)-12-epi-LTB4 [cytosol] ⇌ 5-oxo-(6E)-12-epi-LTB4 [endoplasmic reticulum]

2451. MAR01240
   10,11-dihydro-20-trihydroxy-LTB4 [endoplasmic reticulum] → 10,11-dihydro-20-trihydroxy-LTB4 [cytosol] Closed in the default model.

2452. MAR01252
   20-CoA-20-oxo-LTB4 [cytosol] → 20-CoA-20-oxo-LTB4 [endoplasmic reticulum] Closed in the default model.

2453. MAR01269
   10,11-dihydro-LTB4-CoA [cytosol] → 10,11-dihydro-LTB4-CoA [endoplasmic reticulum] Closed in the default model.

2454. MAR01392, EC 1.14.99.1
   2 H+ [cytosol] + prostaglandin G1 [cytosol] → H2O [endoplasmic reticulum] + prostaglandin H1 [cytosol]
   Genes: PTGS2 or PTGS1 Closed in the default model.

2455. MAR01937
   pregnenolone [cytosol] → pregnenolone [endoplasmic reticulum] Closed in the default model.

2456. MAR01998
   cortisol [cytosol] ⇌ cortisol [endoplasmic reticulum]

2457. MAR02039
   estrone [cytosol] ⇌ estrone [endoplasmic reticulum]

2458. MAR02066
   estrone-2,3-quinone [cytosol] ⇌ estrone-2,3-quinone [endoplasmic reticulum]

2459. MAR02081
   estrone-3,4-quinone [cytosol] ⇌ estrone-3,4-quinone [endoplasmic reticulum]

2460. MAR02092
   17beta-estradiol-3,4-quinone [cytosol] ⇌ 17beta-estradiol-3,4-quinone [endoplasmic reticulum]

2461. MAR02103
   17beta-estradiol-2,3-quinone [cytosol] ⇌ 17beta-estradiol-2,3-quinone [endoplasmic reticulum]

2462. MAR02554
   leukotriene B5 [cytosol] ⇌ leukotriene B5 [endoplasmic reticulum]

2463. MAR03953
   6-phospho-D-gluconate [cytosol] → 6-phospho-D-gluconate [endoplasmic reticulum] Closed in the default model.

2464. MAR04846
   AMP [cytosol] + ATP [endoplasmic reticulum] ⇌ AMP [endoplasmic reticulum] + ATP [cytosol]
   Evidence: PMID 14598172, 18406340, 9759482
   MetaNetX MNXR96124

2465. MAR04856
   glucose-6-phosphate [cytosol] → glucose-6-phosphate [endoplasmic reticulum]
   Genes: GPI or SLC37A4
   Evidence: PMID 11879177, 12062448
   KEGG R02739; MetaNetX MNXR99911, MNXR99915 Closed in the default model.

2466. MAR04876
   ribose-5-phosphate [cytosol] ⇌ ribose-5-phosphate [endoplasmic reticulum]
   MetaNetX MNXR103411

2467. MAR04877
   ribulose-5-phosphate [cytosol] ⇌ ribulose-5-phosphate [endoplasmic reticulum]
   Evidence: PMID 16756494
   MetaNetX MNXR105400

2468. MAR04878
   UDP-glucose [cytosol] → UDP-glucose [endoplasmic reticulum]
   Evidence: PMID 7050120
   MetaNetX MNXR105071 Closed in the default model.

2469. MAR04883
   H2O [cytosol] → H2O [endoplasmic reticulum]
   Evidence: PMID 3888072, 4684694
   Rhea 29670, 29667; MetaNetX MNXR98641 Closed in the default model.

2470. MAR04894
   O2 [cytosol] ⇌ O2 [endoplasmic reticulum]
   MetaNetX MNXR102090

2471. MAR04906
   ADP [endoplasmic reticulum] + ATP [cytosol] → ADP [cytosol] + ATP [endoplasmic reticulum]
   Genes: NME1-NME2 or NME3 or NME4 or NME5 or NME7 or AK9 or NME6 or NME1 or NME2
   Evidence: PMID 1459, 18406340, 8132483, 14598172
   KEGG R00124; MetaNetX MNXR96123

2472. MAR04913
   CoA [cytosol] → CoA [endoplasmic reticulum]
   Evidence: PMID 14598172
   MetaNetX MNXR96815 Closed in the default model.

2473. MAR04917
   CO2 [cytosol] ⇌ CO2 [endoplasmic reticulum]
   Evidence: PMID 3888072, 911815
   MetaNetX MNXR96810

2474. MAR04941
   CMP [cytosol] ⇌ CMP [endoplasmic reticulum]
   Evidence: PMID 7325681

2475. MAR05012
   N-acetyl-D-mannosamine [endoplasmic reticulum] → N-acetyl-D-mannosamine [extracellular]
   MetaNetX MNXR95277 Closed in the default model.

2476. MAR05205
   apoA1 [cytosol] → apoA1 [endoplasmic reticulum]
   Evidence: PMID 12006608
   MetaNetX MNXR105391 Closed in the default model.

2477. MAR05245
   VLDL [endoplasmic reticulum] → VLDL [extracellular] Closed in the default model.

2478. MAR00006, EC 3.1.1.34, 3.1.1.23
   VLDL → 10385 TAG-VLDL pool + VLDL remnant  (extracellular)
   Genes: MGLL or ABHD12 or SDC1 or HSPG2 or ABHD6 or LPL or GPIHBP1 Closed in the default model.

2479. MAR00007, EC 3.1.1.34
   H2O + TAG-VLDL pool → 1,2-diacylglycerol-VLDL pool + fatty acid-VLDL pool  (extracellular)
   Genes: LPL
   KEGG R02250 Closed in the default model.

2480. MAR00008, EC 3.1.1.34
   1,2-diacylglycerol-VLDL pool + H2O → 1-acylglycerol-VLDL pool + fatty acid-VLDL pool  (extracellular)
   Genes: LPL
   KEGG R02687 Closed in the default model.

2481. MAR00009
   1-acylglycerol-VLDL pool [extracellular] → 1-acylglycerol-VLDL pool [cytosol] Closed in the default model.

2482. Triacylglycerol Transport, EC 3.1.6.2
   TAG-VLDL pool [extracellular] → TAG-VLDL pool [cytosol]
   MetaNetX MNXR104712 Closed in the default model.

2483. Export of Triglyceride
   TAG-VLDL pool [cytosol] → TAG-VLDL pool [extracellular] Closed in the default model.

2484. TAG-VLDL pool transport (Cytosol to Endoplasmic reticulum)
   TAG-VLDL pool [cytosol] → TAG-VLDL pool [endoplasmic reticulum] Closed in the default model.

2485. MAR05241
   VLDL remnant [extracellular] → VLDL remnant [lysosome]
   Genes: LDLR Closed in the default model.

2486. MAR05342
   H+ [cytosol] + Pi [cytosol] ⇌ H+ [endoplasmic reticulum] + Pi [endoplasmic reticulum]
   Genes: SLC17A7 or SLC17A3
   Evidence: PMID 8691743
   Rhea 29942, 29939; MetaNetX MNXR102871

2487. MAR05347
   PPi [cytosol] ⇌ PPi [endoplasmic reticulum]
   Evidence: PMID 3031070, 6253473
   MetaNetX MNXR103112

2488. MAR05354
   CDP-choline [cytosol] → CDP-choline [endoplasmic reticulum]
   MetaNetX MNXR105436 Closed in the default model.

2489. MAR06386
   glucose-6-phosphate [cytosol] + Pi [endoplasmic reticulum] → glucose-6-phosphate [endoplasmic reticulum] + Pi [cytosol]
   Genes: SLC37A4
   Evidence: PMID 12811562
   MetaNetX MNXR99914

2490. MAR06387
   Na+ [cytosol] + Pi [cytosol] → Na+ [endoplasmic reticulum] + Pi [endoplasmic reticulum]
   Evidence: PMID 17466261
   MetaNetX MNXR102849 Closed in the default model.

2491. MAR06388
   Pi [endoplasmic reticulum] + PPi [cytosol] → Pi [cytosol] + PPi [endoplasmic reticulum]
   Evidence: PMID 8691743
   MetaNetX MNXR106329 Closed in the default model.

2492. MAR06425
   alpha-tocotrienol [cytosol] → alpha-tocotrienol [endoplasmic reticulum] Closed in the default model.

2493. MAR06430
   13-carboxy-alpha-tocotrienol [endoplasmic reticulum] → 13-carboxy-alpha-tocotrienol [cytosol] Closed in the default model.

2494. MAR06431
   13-carboxy-alpha-tocotrienol [cytosol] → 13-carboxy-alpha-tocotrienol [mitochondria]

2495. MAR06445
   13-carboxy-gamma-tocotrienol [endoplasmic reticulum] → 13-carboxy-gamma-tocotrienol [cytosol] Closed in the default model.

2496. MAR06446
   13-carboxy-gamma-tocotrienol [cytosol] → 13-carboxy-gamma-tocotrienol [mitochondria] Closed in the default model.

2497. MAR06463
   gamma-tocopherol [cytosol] → gamma-tocopherol [endoplasmic reticulum] Closed in the default model.

2498. MAR06468
   13-carboxy-gamma-tocopherol [cytosol] → 13-carboxy-gamma-tocopherol [endoplasmic reticulum] Closed in the default model.

2499. MAR06475
   alpha-tocopherol [cytosol] → alpha-tocopherol [endoplasmic reticulum] Closed in the default model.

2500. MAR06480
   13-carboxy-alpha-tocopherol [endoplasmic reticulum] → 13-carboxy-alpha-tocopherol [cytosol] Closed in the default model.

2501. MAR06481
   13-carboxy-alpha-tocopherol [cytosol] → 13-carboxy-alpha-tocopherol [mitochondria]

2502. MAR07257
   dolichyl-phosphate [endoplasmic reticulum] → dolichyl-phosphate [cytosol]
   MetaNetX MNXR97746

2503. MAR07262
   dolichol [cytosol] → dolichol [endoplasmic reticulum]
   MetaNetX MNXR97703 Closed in the default model.

2504. MAR07272
   dolichyl-phosphate-D-mannose [cytosol] → dolichyl-phosphate-D-mannose [endoplasmic reticulum]
   MetaNetX MNXR97709

2505. MAR07273
   G00006 [cytosol] → G00006 [endoplasmic reticulum]

2506. MAR07766
   SAM [cytosol] → SAM [endoplasmic reticulum]
   MetaNetX MNXR95809 Closed in the default model.

2507. MAR07768
   SAH [cytosol] → SAH [endoplasmic reticulum]
   MetaNetX MNXR95626 Closed in the default model.

2508. MAR07772
   NAD+ [endoplasmic reticulum] → NAD+ [cytosol]
   MetaNetX MNXR101900 Closed in the default model.

2509. MAR07776
   NADH [cytosol] → NADH [endoplasmic reticulum]
   MetaNetX MNXR101881 Closed in the default model.

2510. MAR07778
   NADP+ [endoplasmic reticulum] → NADP+ [cytosol]
   MetaNetX MNXR101896 Closed in the default model.

2511. MAR07780
   NADPH [cytosol] → NADPH [endoplasmic reticulum]
   MetaNetX MNXR101894 Closed in the default model.

2512. MAR07789
   FADH2 [cytosol] → FADH2 [endoplasmic reticulum]
   MetaNetX MNXR99212

2513. MAR07791
   FAD [endoplasmic reticulum] → FAD [cytosol]
   MetaNetX MNXR99217

2514. MAR07929
   11-deoxycortisol [cytosol] → 11-deoxycortisol [endoplasmic reticulum]
   MetaNetX MNXR94673 Closed in the default model.

2515. MAR07933
   11-deoxycorticosterone [cytosol] → 11-deoxycorticosterone [endoplasmic reticulum]
   MetaNetX MNXR94674 Closed in the default model.

2516. MAR07947
   pregnenolone sulfate [cytosol] → pregnenolone sulfate [endoplasmic reticulum] Closed in the default model.

2517. MAR07953
   dehydroepiandrosterone [cytosol] → dehydroepiandrosterone [endoplasmic reticulum]
   MetaNetX MNXR97404 Closed in the default model.

2518. MAR07956
   testosterone [cytosol] → testosterone [endoplasmic reticulum]
   MetaNetX MNXR104959 Closed in the default model.

2519. MAR07960
   6beta-hydroxytestosterone [cytosol] → 6beta-hydroxytestosterone [endoplasmic reticulum]
   MetaNetX MNXR95098 Closed in the default model.

2520. MAR07963
   estrone-glucuronide [cytosol] → estrone-glucuronide [endoplasmic reticulum]
   MetaNetX MNXR97962 Closed in the default model.

2521. MAR07966
   androsterone-glucuronide [cytosol] ⇌ androsterone-glucuronide [endoplasmic reticulum]
   MetaNetX MNXR95837

2522. MAR07969
   estradiol-17beta [cytosol] ⇌ estradiol-17beta [endoplasmic reticulum]
   MetaNetX MNXR97957

2523. MAR07981
   etiocholan-3alpha-ol-17-one 3-glucuronide [cytosol] ⇌ etiocholan-3alpha-ol-17-one 3-glucuronide [endoplasmic reticulum]
   MetaNetX MNXR95624

2524. MAR07983
   estriol [cytosol] ⇌ estriol [endoplasmic reticulum]
   MetaNetX MNXR97960

2525. MAR07985
   16-glucuronide-estriol [cytosol] → 16-glucuronide-estriol [endoplasmic reticulum]
   MetaNetX MNXR97959 Closed in the default model.

2526. MAR07988
   5-alpha-dihydrotestosterone [cytosol] → 5-alpha-dihydrotestosterone [endoplasmic reticulum]
   MetaNetX MNXR95060 Closed in the default model.

2527. MAR07989
   5alpha-dihydrotestosterone-glucuronide [cytosol] → 5alpha-dihydrotestosterone-glucuronide [endoplasmic reticulum]
   MetaNetX MNXR95057 Closed in the default model.

2528. MAR08030
   N6,N6,N6-trimethyl-L-lysine [endoplasmic reticulum] → N6,N6,N6-trimethyl-L-lysine [cytosol]
   MetaNetX MNXR104900

2529. Transport of N6, N6, N6-Trimethyl-L-Lysine, Diffusion
   N6,N6,N6-trimethyl-L-lysine [cytosol] ⇌ N6,N6,N6-trimethyl-L-lysine [extracellular]

2530. MAR08058
   ebastine [cytosol] → ebastine [endoplasmic reticulum]
   MetaNetX MNXR96687 Closed in the default model.

2531. MAR08060
   hydroxylated-ebastine [cytosol] → hydroxylated-ebastine [endoplasmic reticulum]
   MetaNetX MNXR97870 Closed in the default model.

2532. MAR08234
   sphingosine-1-phosphate [cytosol] → sphingosine-1-phosphate [endoplasmic reticulum]
   MetaNetX MNXR104490 Closed in the default model.

2533. MAR08236
   sphingosine [cytosol] → sphingosine [endoplasmic reticulum]
   MetaNetX MNXR104484 Closed in the default model.

2534. MAR08239
   sphinganine-1-phosphate [cytosol] → sphinganine-1-phosphate [endoplasmic reticulum]
   MetaNetX MNXR104482 Closed in the default model.

2535. MAR08347
   L-gulono-1,4-lactone [cytosol] → L-gulono-1,4-lactone [endoplasmic reticulum]
   MetaNetX MNXR100470 Closed in the default model.

2536. MAR08350
   D-glucurono-6,3-lactone [cytosol] → D-glucurono-6,3-lactone [endoplasmic reticulum]
   MetaNetX MNXR100149 Closed in the default model.

2537. MAR08351
   L-gulonate [endoplasmic reticulum] → L-gulonate [cytosol]
   MetaNetX MNXR100474

2538. MAR08358
   acetaldehyde [cytosol] ⇌ acetaldehyde [endoplasmic reticulum]
   MetaNetX MNXR95212

2539. MAR08382
   glucosaminyl-acylphosphatidylinositol [cytosol] → glucosaminyl-acylphosphatidylinositol [endoplasmic reticulum]
   MetaNetX MNXR99926

2540. MAR08594
   androsterone [cytosol] ⇌ androsterone [endoplasmic reticulum]
   MetaNetX MNXR95838

2541. MAR08715
   retinoyl-glucuronide [endoplasmic reticulum] → retinoyl-glucuronide [cytosol]
   MetaNetX MNXR104009

2542. MAR08714
   retinoyl-glucuronide [cytosol] → retinoyl-glucuronide [extracellular]
   MetaNetX MNXR104009

2543. MAR08716
   13-cis-retinoate [cytosol] → 13-cis-retinoate [endoplasmic reticulum]
   MetaNetX MNXR103427

2544. MAR08719
   13-cis-retinoyl-glucuronide [endoplasmic reticulum] → 13-cis-retinoyl-glucuronide [cytosol]
   MetaNetX MNXR104010 Closed in the default model.

2545. MAR08718
   13-cis-retinoyl-glucuronide [cytosol] → 13-cis-retinoyl-glucuronide [extracellular]
   MetaNetX MNXR104010

2546. MAR08851
   testosterone glucuronide [cytosol] → testosterone glucuronide [endoplasmic reticulum]
   MetaNetX MNXR104956 Closed in the default model.

2547. MAR08855
   thromboxane A2 [cytosol] → thromboxane A2 [endoplasmic reticulum]
   MetaNetX MNXR104980 Closed in the default model.

2548. MAR08906
   4-hydroxy-17beta-estradiol [cytosol] → 4-hydroxy-17beta-estradiol [endoplasmic reticulum]
   MetaNetX MNXR100610 Closed in the default model.

2549. MAR08919
   mannose [endoplasmic reticulum] → mannose [cytosol]
   MetaNetX MNXR101402

2550. MAR09625
   1,2-diacylglycerol-LD-PE pool [endoplasmic reticulum] → 1,2-diacylglycerol-LD-PE pool [cytosol]

2551. MAR09626
   sulfate [endoplasmic reticulum] → sulfate [cytosol]
   Rhea 34986, 34983 Closed in the default model.

2552. MAR09627
   LacCer pool [endoplasmic reticulum] ⇌ LacCer pool [cytosol]

2553. MAR09640
   LacCer pool [cytosol] ⇌ LacCer pool [extracellular]

2554. MAR08202
   LacCer pool [cytosol] ⇌ LacCer pool [lysosome]
   MetaNetX MNXR99978

2555. MAR08145
   LacCer pool [cytosol] ⇌ LacCer pool [Golgi apparatus]
   MetaNetX MNXR99976

2556. MAR09628
   GSSG [endoplasmic reticulum] ⇌ GSSG [cytosol]

2557. Oxidized Glutathione Irreversible Active Transport (Rbc)
   ATP [cytosol] + GSSG [cytosol] + H2O [cytosol] → ADP [cytosol] + GSSG [extracellular] + H+ [cytosol] + Pi [cytosol]
   Evidence: PMID 21749716
   MetaNetX MNXR100444 Closed in the default model.

2558. MAR09629
   gpi_sig [endoplasmic reticulum] ⇌ gpi_sig [cytosol]

2559. MAR09635
   gpi_sig [cytosol] ⇌ gpi_sig [extracellular]

2560. MAR09630
   m3gacpail_prot heparan sulfate [endoplasmic reticulum] ⇌ m3gacpail_prot heparan sulfate [cytosol]

2561. MAR09658
   m3gacpail_prot heparan sulfate [cytosol] ⇌ m3gacpail_prot heparan sulfate [extracellular]

2562. MAR09631
   mem2emgacpail_prot heparan sulfate [endoplasmic reticulum] ⇌ mem2emgacpail_prot heparan sulfate [cytosol]

2563. MAR09663
   mem2emgacpail_prot heparan sulfate [cytosol] ⇌ mem2emgacpail_prot heparan sulfate [extracellular]

2564. MAR09632
   dem2emgacpail_prot heparan sulfate [endoplasmic reticulum] ⇌ dem2emgacpail_prot heparan sulfate [cytosol]

2565. MAR09654
   dem2emgacpail_prot heparan sulfate [cytosol] ⇌ dem2emgacpail_prot heparan sulfate [extracellular]

2566. MAR09633
   dgpi_prot heparan sulfate [endoplasmic reticulum] ⇌ dgpi_prot heparan sulfate [cytosol]

2567. MAR09653
   dgpi_prot heparan sulfate [cytosol] ⇌ dgpi_prot heparan sulfate [extracellular]

2568. MAR09634
   ethanolamine-phosphate [endoplasmic reticulum] → ethanolamine-phosphate [cytosol] Closed in the default model.

2569. Transport of Ethanolamine Phosphate
   ethanolamine-phosphate [extracellular] ⇌ ethanolamine-phosphate [cytosol]

2570. MAR09716
   deoxycholoyl-CoA [endoplasmic reticulum] ⇌ deoxycholoyl-CoA [cytosol]

2571. MAR09724
   phosphatidate-LD-PC pool [endoplasmic reticulum] → phosphatidate-LD-PC pool [cytosol] Closed in the default model.

2572. MAR09732
   glycophosphatidylinositol-(GPI)-anchored-protein-precursor [endoplasmic reticulum] ⇌ glycophosphatidylinositol-(GPI)-anchored-protein-precursor [cytosol]

2573. MAR09731
   glycophosphatidylinositol-(GPI)-anchored-protein-precursor [cytosol] ⇌ glycophosphatidylinositol-(GPI)-anchored-protein-precursor [extracellular]

2574. 10-Formyltetrahydrofolate Mitochondrial Transport via Diffusion
   10-formyl-THF [cytosol] → 10-formyl-THF [mitochondria]
   Evidence: PMID 11375437
   MetaNetX MNXR94672 Closed in the default model.

2575. 5-Hydroxy-L-Tryptophan Secretion via Secretory Vesicle (ATP Driven), EC 1.13.11.52
   5-hydroxy-L-tryptophan [cytosol] + ATP [cytosol] + H2O [cytosol] → 5-hydroxy-L-tryptophan [extracellular] + ADP [cytosol] + H+ [cytosol] + Pi [cytosol]
   Genes: SLC18A1 or SLC18A2
   Evidence: PMID 12827358, 15383652
   MetaNetX MNXR95084 Closed in the default model.

2576. Cholesterol Precursor Intracellular Transport
   provitamin D3 [endoplasmic reticulum] → provitamin D3 [cytosol]
   MetaNetX MNXR95108 Closed in the default model.

2577. Transport of Cholesta-5, 7-Dien-3Beta-Ol, Active Transport, EC 3.1.1.4
   ATP [cytosol] + H2O [cytosol] + provitamin D3 [cytosol] → ADP [cytosol] + H+ [cytosol] + Pi [cytosol] + provitamin D3 [extracellular] Closed in the default model.

2578. Transport of Cholesta-5, 7-Dien-3Beta-Ol, Diffusion, EC 3.1.1.4
   provitamin D3 [cytosol] ⇌ provitamin D3 [extracellular]

2579. Acetyl Coenzyme A Transport
   acetyl-CoA [cytosol] ⇌ acetyl-CoA [endoplasmic reticulum]
   Genes: SLC33A1
   MetaNetX MNXR95223

2580. Fatty Acid Intracellular Transport
   (7Z,10Z,13Z,16Z)-docosatetraenoyl-CoA [cytosol] ⇌ (7Z,10Z,13Z,16Z)-docosatetraenoyl-CoA [peroxisome]
   MetaNetX MNXR95485

2581. Adrenaline Secretion via Secretory Vesicle (ATP Driven)
   adrenaline [cytosol] + ATP [cytosol] + H2O [cytosol] → ADP [cytosol] + adrenaline [extracellular] + H+ [cytosol] + Pi [cytosol]
   Genes: SLC18A1 or SLC18A2
   Evidence: PMID 12827358, 15383652
   MetaNetX MNXR95488 Closed in the default model.

2582. V-Type ATPase, H+ Transporting, Lysosomal, EC 3.6.3.14
   ATP [cytosol] + H2O [cytosol] → ADP [cytosol] + H+ [lysosome] + Pi [cytosol]
   Genes: ((ATP6V0A4 and ATP6V0E1 and ATP6V0B and ATP6V0D2 and ATP6V0C) or (ATP6V0E1 and ATP6V0B and ATP6V0D2 and ATP6V0A2 and ATP6V0C) or (ATP6V0A4 and ATP6V0E1 and ATP6V0B and ATP6V0D1 and ATP6V0C) or (ATP6V0A1 and ATP6V0E1 and ATP6V0B and ATP6V0D2 and ATP6V0C) or (ATP6V0A1 and ATP6V0E1 and ATP6V0B and ATP6V0D1 and ATP6V0C) or (TCIRG1 and ATP6V0E1 and ATP6V0B and ATP6V0D1 and ATP6V0C) or (ATP6V0E1 and ATP6V0B and ATP6V0D1 and ATP6V0A2 and ATP6V0C) or (TCIRG1 and ATP6V0E1 and ATP6V0B and ATP6V0D2 and ATP6V0C)) and ((ATP6V1H and ATP6V1D and ATP6V1A and ATP6V1F and ATP6V1G1 and ATP6V1B2 and ATP6V1C1 and ATP6V1E2) or (ATP6V1H and ATP6V1D and ATP6V1A and ATP6V1B1 and ATP6V1F and ATP6V1G1 and ATP6V1C1 and ATP6V1E2) or (ATP6V1H and ATP6V1D and ATP6V1A and ATP6V1F and ATP6V1G1 and ATP6V1C2 and ATP6V1B2 and ATP6V1E2) or (ATP6V1H and ATP6V1D and ATP6V1A and ATP6V1F and ATP6V1E1 and ATP6V1G1 and ATP6V1B2 and ATP6V1C1) or (ATP6V1H and ATP6V1D and ATP6V1A and ATP6V1B1 and ATP6V1F and ATP6V1E1 and ATP6V1G1 and ATP6V1C1) or (ATP6V1H and ATP6V1D and ATP6V1A and ATP6V1F and ATP6V1B2 and ATP6V1C1 and ATP6V1G2 and ATP6V1E2) or (ATP6V1H and ATP6V1D and ATP6V1A and ATP6V1F and ATP6V1C2 and ATP6V1B2 and ATP6V1G2 and ATP6V1E2) or (ATP6V1H and ATP6V1D and ATP6V1A and ATP6V1F and ATP6V1E1 and ATP6V1B2 and ATP6V1C1 and ATP6V1G2) or (ATP6V1H and ATP6V1D and ATP6V1A and ATP6V1B1 and ATP6V1F and ATP6V1E1 and ATP6V1G3 and ATP6V1C1) or (ATP6V1H and ATP6V1D and ATP6V1A and ATP6V1F and ATP6V1C2 and ATP6V1B2 and ATP6V1G3 and ATP6V1E2) or (ATP6V1H and ATP6V1D and ATP6V1A and ATP6V1B1 and ATP6V1F and ATP6V1E1 and ATP6V1C2 and ATP6V1G2) or (ATP6V1H and ATP6V1D and ATP6V1A and ATP6V1B1 and ATP6V1F and ATP6V1C2 and ATP6V1G2 and ATP6V1E2) or (ATP6V1H and ATP6V1D and ATP6V1A and ATP6V1B1 and ATP6V1F and ATP6V1E1 and ATP6V1C1 and ATP6V1G2) or (ATP6V1H and ATP6V1D and ATP6V1A and ATP6V1F and ATP6V1B2 and ATP6V1G3 and ATP6V1C1 and ATP6V1E2) or (ATP6V1H and ATP6V1D and ATP6V1A and ATP6V1F and ATP6V1E1 and ATP6V1B2 and ATP6V1G3 and ATP6V1C1) or (ATP6V1H and ATP6V1D and ATP6V1A and ATP6V1B1 and ATP6V1F and ATP6V1C1 and ATP6V1G2 and ATP6V1E2) or (ATP6V1H and ATP6V1D and ATP6V1A and ATP6V1B1 and ATP6V1F and ATP6V1G3 and ATP6V1C1 and ATP6V1E2) or (ATP6V1H and ATP6V1D and ATP6V1A and ATP6V1F and ATP6V1E1 and ATP6V1C2 and ATP6V1B2 and ATP6V1G3) or (ATP6V1H and ATP6V1D and ATP6V1A and ATP6V1F and ATP6V1E1 and ATP6V1C2 and ATP6V1B2 and ATP6V1G2) or (ATP6V1H and ATP6V1D and ATP6V1A and ATP6V1B1 and ATP6V1F and ATP6V1E1 and ATP6V1C2 and ATP6V1G3) or (ATP6V1H and ATP6V1D and ATP6V1A and ATP6V1B1 and ATP6V1F and ATP6V1C2 and ATP6V1G3 and ATP6V1E2) or (ATP6V1H and ATP6V1D and ATP6V1A and ATP6V1B1 and ATP6V1F and ATP6V1G1 and ATP6V1C2 and ATP6V1E2) or (ATP6V1H and ATP6V1D and ATP6V1A and ATP6V1B1 and ATP6V1F and ATP6V1E1 and ATP6V1G1 and ATP6V1C2) or (ATP6V1H and ATP6V1D and ATP6V1A and ATP6V1F and ATP6V1E1 and ATP6V1G1 and ATP6V1C2 and ATP6V1B2))
   Evidence: PMID 10224039, 12628346
   Rhea 13066, 13065; MetaNetX MNXR96136

2583. Benzoate Transport (Diffusion), EC 3.5.1.6
   benzoate [extracellular] ⇌ benzoate [cytosol]
   Rhea 32814, 32811; MetaNetX MNXR96370

2584. Benzene Transporter, Endoplasmic Reticulum
   benzoate [cytosol] ⇌ benzoate [endoplasmic reticulum]
   Rhea 32814, 32811; MetaNetX MNXR96370

2585. Intracellular Transport of Benzoate
   benzoate [cytosol] ⇌ benzoate [mitochondria]
   Rhea 32814, 32811

2586. Intracellular Transport, EC 1.1.1.197
   CDP-diacylglycerol-LD-PI pool [cytosol] → CDP-diacylglycerol-LD-PI pool [mitochondria]
   MetaNetX MNXR96550 Closed in the default model.

2587. Fatty Acid Intracellular Transport
   (7Z,10Z,13Z,16Z,19Z)-docosapentaenoyl-CoA [cytosol] → (7Z,10Z,13Z,16Z,19Z)-docosapentaenoyl-CoA [peroxisome]
   MetaNetX MNXR96770 Closed in the default model.

2588. Crmp Hs Transport, EC 2.7.7.15
   ceramide-1P pool [cytosol] → ceramide-1P pool [extracellular]
   Evidence: PMID 15585321
   MetaNetX MNXR96892 Closed in the default model.

2589. Carnitine Transport Peroxisome to Mitochondria
   4,8-dimethylnonanoylcarnitine [peroxisome] ⇌ 4,8-dimethylnonanoylcarnitine [mitochondria]
   Evidence: PMID 12814641, 15464416
   MetaNetX MNXR96433

2590. Bile Acid Intracellular Transport, EC 1.14.19.1
   glycochenodeoxycholate [peroxisome] ⇌ glycochenodeoxycholate [cytosol]
   MetaNetX MNXR97264

2591. MAR01859
   glycochenodeoxycholate [cytosol] + lepidimoide [cytosol] → glycochenodeoxycholate [extracellular] + lepidimoide [extracellular]
   MetaNetX MNXR105430 Closed in the default model.

2592. Bile Acid Intracellular Transport, EC 1.14.19.1
   glycochenodeoxycholate [extracellular] ⇌ glycochenodeoxycholate [cytosol]
   MetaNetX MNXR97264

2593. Dihydrofolate Reversible Mitochondrial Transport, EC 2.8.2.2
   dihydrofolate [cytosol] ⇌ dihydrofolate [mitochondria]
   Evidence: PMID 11375437
   MetaNetX MNXR97404

2594. Lipid, Flip-Flop Intracellular Transport, EC 6.3.2.17
   farnesyl-PP [peroxisome] → farnesyl-PP [cytosol]
   Evidence: PMID 12840657
   MetaNetX MNXR99646 Closed in the default model.

2595. Transport of Farnesyl Diphosphate into the Endoplasmic Reticulum
   farnesyl-PP [cytosol] ⇌ farnesyl-PP [endoplasmic reticulum]
   MetaNetX MNXR99646

2596. Lipid, Flip-Flop Intracellular Transport, EC 6.3.2.17
   farnesyl-PP [peroxisome] ⇌ farnesyl-PP [endoplasmic reticulum]
   Evidence: PMID 12121718, 12840657, 14713247
   MetaNetX MNXR99646

2597. Blood Group Intracellular Transport
   Ley Glycolipid [extracellular] → Ley Glycolipid [cytosol]
   MetaNetX MNXR99686 Closed in the default model.

2598. Blood Group Intracellular Transport
   Ley Glycolipid [Golgi apparatus] → Ley Glycolipid [cytosol]
   MetaNetX MNXR99686 Closed in the default model.

2599. Blood Group Intracellular Transport
   Leb Glycolipid [extracellular] → Leb Glycolipid [cytosol]
   MetaNetX MNXR99694 Closed in the default model.

2600. Blood Group Intracellular Transport, EC 3.2.1.51
   Leb Glycolipid [Golgi apparatus] → Leb Glycolipid [cytosol]
   MetaNetX MNXR99694 Closed in the default model.

2601. Transport of Galactosyl Glucosyl Ceramide, EC 3.2.1.23
   Galactosyl Glucosyl Ceramide [cytosol] ⇌ Galactosyl Glucosyl Ceramide [Golgi apparatus]
   MetaNetX MNXR99974

2602. Transport of Galactosyl Glucosyl Ceramide, EC 3.2.1.23
   Galactosyl Glucosyl Ceramide [cytosol] ⇌ Galactosyl Glucosyl Ceramide [lysosome]
   MetaNetX MNXR99974

2603. Bile Acid Intracellular Transport
   glycocholate [peroxisome] → glycocholate [cytosol]
   MetaNetX MNXR100073 Closed in the default model.

2604. MAR01852
   glycocholate [cytosol] + lepidimoide [cytosol] → glycocholate [extracellular] + lepidimoide [extracellular]
   Genes: SLC10A1
   Evidence: PMID 15975683
   MetaNetX MNXR105413 Closed in the default model.

2605. MAR08879
   glycocholate [extracellular] + HCO3- [cytosol] → glycocholate [cytosol] + HCO3- [extracellular]
   Genes: SLCO1A2 or SLCO1B3 or SLCO1B1
   MetaNetX MNXR100072 Closed in the default model.

2606. Bile Acid Intracellular Transport, EC 2.4.1.88
   glycocholate [extracellular] → glycocholate [cytosol]
   MetaNetX MNXR100073 Closed in the default model.

2607. Transport of Guanosine-5'-Diphosphate, EC 2.1.2.10
   GDP [cytosol] → GDP [Golgi apparatus]
   MetaNetX MNXR100096 Closed in the default model.

2608. Secretion of L-Glycerate, EC 1.2.3.5
   (S)-Glycerate [cytosol] → (S)-Glycerate [extracellular]
   Evidence: PMID 9604805
   MetaNetX MNXR100342

2609. Transport of Trans-Hexadec-2-Enoyl Coenzyme A
   (2E)-hexadecenoyl-CoA [cytosol] ⇌ (2E)-hexadecenoyl-CoA [peroxisome]
   MetaNetX MNXR100584

2610. H+/K+ Gastric/Non-Gastric P-ATPase And ABC ATPase, EC 3.6.3.10
   ATP [cytosol] + H2O [cytosol] + K+ [extracellular] → ADP [cytosol] + H+ [extracellular] + K+ [cytosol] + Pi [cytosol]
   Genes: ATP4A and ATP4B
   Evidence: PMID 2160952, 7900835
   MetaNetX MNXR100657 Closed in the default model.

2611. Hydroxymethylglutaryl Coenzyme A Reversible Peroxisomal Transport
   HMG-CoA [cytosol] ⇌ HMG-CoA [peroxisome]
   Evidence: PMID 14713247
   MetaNetX MNXR100661

2612. H Transporter, Endoplasmic Reticulum
   H+ [cytosol] → H+ [endoplasmic reticulum]
   Rhea 34982, 34979; MetaNetX MNXR100765 Closed in the default model.

2613. H Transporter, Peroxisome
   H+ [cytosol] → H+ [peroxisome]
   Rhea 34982, 34979; MetaNetX MNXR100765 Closed in the default model.

2614. Lactose Transport from Golgi to Extracellular (Via Vesicle), EC 1.14.13.9
   lactose [Golgi apparatus] → lactose [extracellular]
   MetaNetX MNXR101027 Closed in the default model.

2615. Transport of Lipoate  via Sodium Symport
   ATP [cytosol] + H2O [cytosol] + lipoic acid [extracellular] + Na+ [extracellular] → ADP [cytosol] + H+ [cytosol] + lipoic acid [cytosol] + Na+ [cytosol] + Pi [cytosol]
   Genes: SLC5A6
   Evidence: PMID 10329687, 10334869, 12646417, 15561972, 9516450
   MetaNetX MNXR101093

2616. Lysophosphatidylcholine Transport
   2-lysolecithin pool [extracellular] ⇌ 2-lysolecithin pool [cytosol]
   Evidence: PMID 9430701
   MetaNetX MNXR101130

2617. Monoacylglycerol 2 Transport, EC 1.2.1.5
   1-acylglycerol-3P pool [extracellular] → 1-acylglycerol-3P pool [cytosol]
   Evidence: PMID 10344773
   MetaNetX MNXR101333 Closed in the default model.

2618. Sodium Transport (Uniport)
   Na+ [extracellular] → Na+ [cytosol]
   Genes: SLC5A1 or SLC5A5 or SLC5A3
   Evidence: PMID 10893432, 11024018, 11034615, 12679487, 12748858, 1372904, 15546855, 2490366, 7537337, 7789985, 8063771, 8559252, 8806637, 9341168
   MetaNetX MNXR101804 Closed in the default model.

2619. Sodium/Ammonium Proton Antiporter
   Na+ [cytosol] + NH4+ [extracellular] → Na+ [extracellular] + NH4+ [cytosol]
   Genes: SLC9A3 or SLC9A1 or SLC9A2
   Evidence: PMID 10444453, 12845533, 2536298, 2581505, 7631746, 8199403, 8595899
   MetaNetX MNXR101916 Closed in the default model.

2620. Transport of Ammonium ion via Proton Antiport, EC 2.7.4.6
   H+ [extracellular] + NH4+ [cytosol] → H+ [cytosol] + NH4+ [extracellular]
   Genes: RHAG or RHBG
   Evidence: PMID 10444453, 11024028, 12920597, 1417776, 14966114, 15284342, 8595899
   MetaNetX MNXR101951 Closed in the default model.

2621. Fatty Acid Intracellular Transport
   octanoyl-CoA [cytosol] ⇌ octanoyl-CoA [peroxisome]
   MetaNetX MNXR102138

2622. Oxalate Transport Out of Peroxisome, EC 4.1.1.23
   oxalate [peroxisome] → oxalate [cytosol]
   Evidence: PMID 15240345
   MetaNetX MNXR102238 Closed in the default model.

2623. Phosphatidate Transport, Nuclear
   phosphatidate-LD-TAG pool [cytosol] → phosphatidate-LD-TAG pool [nucleus]
   MetaNetX MNXR102388 Closed in the default model.

2624. Phosphatidylcholine Flippase, EC 3.6.3.1
   ATP [cytosol] + H2O [cytosol] + PC-LD pool [mitochondria] → ADP [cytosol] + H+ [cytosol] + PC-LD pool [cytosol] + Pi [cytosol]
   Genes: ATP10A
   Evidence: PMID 10856717, 11353404
   MetaNetX MNXR102401 Closed in the default model.

2625. MAR00476
   ATP [cytosol] + H2O [cytosol] + PC-LD pool [cytosol] → ADP [cytosol] + H+ [cytosol] + PC-LD pool [extracellular] + Pi [cytosol]
   Genes: ABCB4 or ABCA1
   Evidence: PMID 16858612
   MetaNetX MNXR102419 Closed in the default model.

2626. MAR00734
   PC-LD pool [cytosol] ⇌ PC-LD pool [Golgi apparatus]

2627. Transport of Phosphatidylcholine
   PC-LD pool [cytosol] → PC-LD pool [extracellular]
   MetaNetX MNXR102406

2628. Phosphatidylcholine Scramblase
   PC-LD pool [cytosol] ⇌ PC-LD pool [nucleus]

2629. Fatty Acid Transport via Diffusion, EC 1.14.99.1
   Phytanate [extracellular] ⇌ Phytanate [cytosol]
   MetaNetX MNXR102660

2630. Phosphate Transport, Endoplasmic Reticulum
   Pi [endoplasmic reticulum] → Pi [cytosol]
   Genes: SLC37A4
   Evidence: PMID 11879177
   Rhea 32826, 32823; MetaNetX MNXR102871 Closed in the default model.

2631. Phosphate Transporter, Peroxisome, EC 2.4.1.198
   Pi [cytosol] ⇌ Pi [peroxisome]
   Rhea 32826, 32823; MetaNetX MNXR102871

2632. Transport of Pristanal, Peroxisomal
   2(S)-pristanal [peroxisome] ⇌ 2(S)-pristanal [cytosol]
   MetaNetX MNXR103182

2633. Transport of Pristanic Acid, Peroxisomal, EC 1.13.11.27
   pristanic acid [peroxisome] → pristanic acid [cytosol]
   MetaNetX MNXR103185 Closed in the default model.

2634. Transport (ATP-Dependent) into Extracellular Space
   ATP [cytosol] + H2O [cytosol] + pristanic acid [cytosol] → ADP [cytosol] + H+ [cytosol] + Pi [cytosol] + pristanic acid [extracellular]
   Evidence: PMID 9831619, 5555776, 23104810

2635. Fatty Acid Retinol Efflux
   retinyl-ester [cytosol] → retinyl-ester [extracellular]
   Evidence: PMID 1503811
   MetaNetX MNXR103996

2636. Fatty Acid Retinol Efflux (9-Cis)
   Fatty Acid 9-Cis-Retinol [cytosol] → Fatty Acid 9-Cis-Retinol [extracellular]
   Evidence: PMID 1503811
   MetaNetX MNXR103997 Closed in the default model.

2637. Ser/Thr Transport (from Golgi to Lysosome)
   Protein-Linked Serine Or Threonine Residue (O-Glycosylation Site) [Golgi apparatus] ⇌ Protein-Linked Serine Or Threonine Residue (O-Glycosylation Site) [lysosome]
   Evidence: PMID 10811962, 11161786
   MetaNetX MNXR104656

2638. Bile Acid Intracellular Transport, EC 3.2.1.26
   taurocholate [peroxisome] → taurocholate [cytosol]
   MetaNetX MNXR104745 Closed in the default model.

2639. Bile Acid Intracellular Transport
   taurochenodeoxycholate [peroxisome] → taurochenodeoxycholate [cytosol]
   MetaNetX MNXR104750 Closed in the default model.

2640. Thiamine Monophosphate Transport in via Anion Antiport
   H2O [cytosol] + thiamin-P [extracellular] → H2O [extracellular] + thiamin-P [cytosol]
   Genes: SLC19A1
   Evidence: PMID 10542220, 14770311
   MetaNetX MNXR104822 Closed in the default model.

2641. Thiamine Diphosphate Transport in via Anion Antiport, Mitochondria
   2 H2O [mitochondria] + thiamin-PP [cytosol] → 2 H2O [cytosol] + thiamin-PP [mitochondria]
   Evidence: PMID 12014993
   MetaNetX MNXR104824 Closed in the default model.

2642. Thiamine Triphosphate Transport in via Anion Antiport
   3 H2O [extracellular] + thiamin-PPP [cytosol] → 3 H2O [cytosol] + thiamin-PPP [extracellular]
   Genes: SLC19A1
   Evidence: PMID 10542220, 14770311
   MetaNetX MNXR104826 Closed in the default model.

Subsystem: Transport reactions